Inositol phosphate metabolism in Chlamydia trachomatis D/SotonD5
Subsystem of Path2Models BMID000000142484, a genome-scale metabolic model of Chlamydia trachomatis D/SotonD5. It holds 1 reaction and 2 genes.
The model assigns no subsystems; reactions are grouped by the KEGG pathway of their KEGG reaction, so a group may be only a fragment of its pathway. Arrows are two-way because the pipeline did not curate directions.

1. D-glyceraldehyde-3-phosphate aldose-ketose-isomerase, EC 5.3.1.1
   glycerone phosphate <-> D-glyceraldehyde 3-phosphate  (intracellular)
   Genes: SOTOND5_00342 or MetaCyc_GJU4_346_MONOMER
   KEGG R01015